# Microbial metabolism in diverse environments - Enterobacter lignolyticus SCF1 (part 2 of 2)
KEGG pathway esc01120
Organism: Enterobacter lignolyticus SCF1 (Prokaryotes > Bacteria > Enterobacteria > Pluralibacter)
The steps and any description are KEGG's general ones. This genome's genes are matched to them by orthology.

[Further reactions]
* Pyruvate <=> Acetyl-CoA. Pyruvate + CoA + NAD+ <=> Acetyl-CoA + CO2 + NADH + H+ (R00209, EC 1.2.1.104). Catalysed by pyruvate dehydrogenase E1 component: Entcl_3614; dihydrolipoyl dehydrogenase: Entcl_3612; pyruvate dehydrogenase E2 component (dihydrolipoyllysine-residue acetyltransferase): Entcl_3613.
* Pyruvate <=> Acetyl-CoA. Acetyl-CoA + Formate <=> CoA + Pyruvate (R00212, EC 2.3.1.54). Catalysed by formate C-acetyltransferase: Entcl_0584, Entcl_2880.
* Pyruvate + Succinate semialdehyde <=> 2,4-Dihydroxyhept-2-enedioate. Succinate semialdehyde + Pyruvate <=> 2,4-Dihydroxyhept-2-enedioate (R01647, EC 4.1.2.52). Catalysed by 4-hydroxy-2-oxoheptanedioate aldolase: Entcl_3802.
* Succinate semialdehyde <=> Succinate. Succinate semialdehyde + NAD+ + H2O <=> Succinate + NADH + H+ (R00713, EC 1.2.1.16, 1.2.1.24). Catalysed by succinate-semialdehyde dehydrogenase / glutarate-semialdehyde dehydrogenase: Entcl_0876, Entcl_2810; succinate-semialdehyde dehydrogenase: Entcl_2291.
* Succinate semialdehyde <=> Succinate. Succinate semialdehyde + NADP+ + H2O <=> Succinate + NADPH + H+ (R00714, EC 1.2.1.16, 1.2.1.79). Catalysed by succinate-semialdehyde dehydrogenase / glutarate-semialdehyde dehydrogenase: Entcl_0876, Entcl_2810; succinate-semialdehyde dehydrogenase: Entcl_2291.
* (S)-3-Hydroxybutanoyl-CoA <=> Acetoacetyl-CoA. (S)-3-Hydroxybutanoyl-CoA + NADP+ <=> Acetoacetyl-CoA + NADPH + H+ (R01976, EC 1.1.1.157). Catalysed by 3-hydroxybutyryl-CoA dehydrogenase: Entcl_2415.
* L-Glutamate <=> L-Glutamine. 2 L-Glutamate + NADP+ <=> L-Glutamine + 2-Oxoglutarate + NADPH + H+ (R00114, EC 1.4.1.13). Catalysed by glutamate synthase (NADPH) large chain: Entcl_0485; glutamate synthase (NADPH) small chain: Entcl_0484.
* L-Glutamate <=> 2-Oxoglutarate. L-Glutamate + NAD+ + H2O <=> 2-Oxoglutarate + Ammonia + NADH + H+ (R00243, EC 1.4.1.3). Catalysed by glutamate dehydrogenase (NAD(P)+): Entcl_2279.
* 2-Oxoglutarate <=> Succinyl-CoA. 2-Oxoglutarate + CoA + NAD+ <=> Succinyl-CoA + CO2 + NADH + H+ (R08549, EC 1.2.1.105). Catalysed by 2-oxoglutarate dehydrogenase E1 component: Entcl_3101; dihydrolipoyl dehydrogenase: Entcl_3612; 2-oxoglutarate dehydrogenase E2 component (dihydrolipoamide succinyltransferase): Entcl_3100.
* 4-Aminobutanoate <=> Succinate semialdehyde. 4-Aminobutanoate + 2-Oxoglutarate <=> Succinate semialdehyde + L-Glutamate (R01648, EC 2.6.1.19). Catalysed by 4-aminobutyrate aminotransferase: Entcl_0285.
* L-Glutamate <=> L-Glutamyl-tRNA(Glu). tRNA(Glu) + L-Glutamate + ATP <=> L-Glutamyl-tRNA(Glu) + Diphosphate + AMP (R05578, EC 6.1.1.17). Catalysed by glutamyl-tRNA synthetase: Entcl_1348.
* L-Glutamyl-tRNA(Glu) <=> (S)-4-Amino-5-oxopentanoate. L-Glutamyl-tRNA(Glu) + NADPH + H+ <=> (S)-4-Amino-5-oxopentanoate + tRNA(Glu) + NADP+ (R04109, EC 1.2.1.70). Catalysed by glutamyl-tRNA reductase: Entcl_2045.
* (S)-4-Amino-5-oxopentanoate <=> 5-Aminolevulinate. 5-Aminolevulinate <=> (S)-4-Amino-5-oxopentanoate (R02272, EC 5.4.3.8). Catalysed by glutamate-1-semialdehyde 2,1-aminomutase: Entcl_3580.
* 5-Aminolevulinate <=> Porphobilinogen. 2 5-Aminolevulinate <=> Porphobilinogen + 2 H2O (R00036, EC 4.2.1.24). Catalysed by porphobilinogen synthase: Entcl_3441.
* Porphobilinogen <=> Hydroxymethylbilane. 4 Porphobilinogen + H2O <=> Hydroxymethylbilane + 4 Ammonia (R00084, EC 2.5.1.61). Catalysed by hydroxymethylbilane synthase: Entcl_4230.
* Hydroxymethylbilane <=> Uroporphyrinogen III. Hydroxymethylbilane <=> Uroporphyrinogen III + H2O (R03165, EC 4.2.1.75). Catalysed by uroporphyrinogen-III synthase: Entcl_4231.
* Uroporphyrinogen III <=> Precorrin 2. 2 S-Adenosyl-L-methionine + Uroporphyrinogen III <=> 2 S-Adenosyl-L-homocysteine + Precorrin 2 (R03194, EC 2.1.1.107). Catalysed by uroporphyrin-III C-methyltransferase / precorrin-2 dehydrogenase / sirohydrochlorin ferrochelatase: Entcl_0359, Entcl_0947; uroporphyrin-III C-methyltransferase: Entcl_1736; uroporphyrin-III C-methyltransferase: Entcl_4232.
* Precorrin 2 <=> Sirohydrochlorin. Precorrin 2 + NAD+ <=> Sirohydrochlorin + NADH + H+ (R03947, EC 1.3.1.76). Catalysed by uroporphyrin-III C-methyltransferase / precorrin-2 dehydrogenase / sirohydrochlorin ferrochelatase: Entcl_0359, Entcl_0947.
* Isocitrate <=> Glyoxylate. Isocitrate <=> Succinate + Glyoxylate (R00479, EC 4.1.3.1). Catalysed by isocitrate/methylisocitrate lyase: Entcl_4150.
* 3-Phospho-D-glycerate <=> 3-Phosphonooxypyruvate. 3-Phospho-D-glycerate + NAD+ <=> 3-Phosphonooxypyruvate + NADH + H+ (R01513, EC 1.1.1.95). Catalysed by D-3-phosphoglycerate dehydrogenase / 2-oxoglutarate reductase: Entcl_0840.
* Glycerone phosphate <=> Methylglyoxal. Glycerone phosphate <=> Methylglyoxal + Orthophosphate (R01016, EC 4.2.3.3). Catalysed by methylglyoxal synthase: Entcl_2834.
* D-Ribose 5-phosphate <=> 5-Phospho-alpha-D-ribose 1-diphosphate. ATP + D-Ribose 5-phosphate <=> AMP + 5-Phospho-alpha-D-ribose 1-diphosphate (R01049, EC 2.7.6.1). Catalysed by ribose-phosphate pyrophosphokinase: Entcl_2042.
* L-Serine <=> O-Acetyl-L-serine. L-Serine + Acetyl-CoA <=> O-Acetyl-L-serine + CoA (R00586, EC 2.3.1.30). Catalysed by serine O-acetyltransferase: Entcl_0136.
* Hydrogen sulfide + O-Acetyl-L-serine <=> Acetate + L-Cysteine. O-Acetyl-L-serine + Hydrogen sulfide <=> L-Cysteine + Acetate (R00897, EC 2.5.1.47). Catalysed by cysteine synthase: Entcl_1340, Entcl_3358.
* L-Serine <=> 5,10-Methylenetetrahydromethanopterin. L-Serine + 5,6,7,8-Tetrahydromethanopterin <=> 5,10-Methylenetetrahydromethanopterin + Glycine + H2O (R09099, EC 2.1.2.1). Catalysed by glycine hydroxymethyltransferase: Entcl_1200.
* 2-Phospho-D-glycerate <=> 3-Phospho-D-glycerate (R01518, EC 5.4.2.11, 5.4.2.12). Catalysed by 2,3-bisphosphoglycerate-dependent phosphoglycerate mutase: Entcl_3075; 2,3-bisphosphoglycerate-independent phosphoglycerate mutase: Entcl_0131; 2,3-bisphosphoglycerate-dependent phosphoglycerate mutase: Entcl_3728.
* alpha-D-Glucose 6-phosphate <=> beta-D-Fructose 6-phosphate (R02740, EC 5.3.1.9). Catalysed by glucose-6-phosphate isomerase: Entcl_4141; glucose-6-phosphate isomerase, archaeal: Entcl_3693, Entcl_3694.
* 4-Hydroxybenzoate <=> Phenol. 4-Hydroxybenzoate <=> Phenol + CO2 (R01238, EC 4.1.1.61). Catalysed by flavin prenyltransferase: Entcl_1414.
* Formate <=> CO2. Formate + NAD+ <=> H+ + CO2 + NADH (R00519, EC 1.17.1.9). Catalysed by formate dehydrogenase major subunit: Entcl_4367, Entcl_4368; formate dehydrogenase iron-sulfur subunit: Entcl_4369; formate dehydrogenase subunit gamma: Entcl_4370.
* S-(Hydroxymethyl)glutathione <=> S-Formylglutathione. S-(Hydroxymethyl)glutathione + NAD+ <=> S-Formylglutathione + NADH + H+ (R06983, EC 1.1.1.284). Catalysed by S-(hydroxymethyl)glutathione dehydrogenase / alcohol dehydrogenase: Entcl_2245.
* S-Formylglutathione <=> Formate. S-Formylglutathione + H2O <=> Formate + Glutathione (R00527, EC 3.1.2.12). Catalysed by S-formylglutathione hydrolase: Entcl_1547.
* D-Gluconic acid <=> 6-Phospho-D-gluconate. ATP + D-Gluconic acid <=> ADP + 6-Phospho-D-gluconate (R01737, EC 2.7.1.12). Catalysed by gluconokinase: Entcl_0304, Entcl_3682.
* D-Gluconic acid <=> 2-Keto-D-gluconic acid. D-Gluconic acid + NADP+ <=> 2-Keto-D-gluconic acid + NADPH + H+ (R01739, EC 1.1.1.215). Catalysed by glyoxylate/hydroxypyruvate/2-ketogluconate reductase: Entcl_0187.
* 2-Dehydro-3-deoxy-D-gluconate <=> (4S)-4,6-Dihydroxy-2,5-dioxohexanoate. 2-Dehydro-3-deoxy-D-gluconate + NAD+ <=> (4S)-4,6-Dihydroxy-2,5-dioxohexanoate + NADH + H+ (R01542, EC 1.1.1.127). Catalysed by 2-dehydro-3-deoxy-D-gluconate 5-dehydrogenase: Entcl_0885.
* L-Aspartate 4-semialdehyde <=> (2S,4S)-4-Hydroxy-2,3,4,5-tetrahydrodipicolinate. L-Aspartate 4-semialdehyde + Pyruvate <=> (2S,4S)-4-Hydroxy-2,3,4,5-tetrahydrodipicolinate + H2O (R10147, EC 4.3.3.7). Catalysed by 4-hydroxy-tetrahydrodipicolinate synthase: Entcl_1290.
* L-2,4-Diaminobutanoate <=> 1,3-Diaminopropane. L-2,4-Diaminobutanoate <=> 1,3-Diaminopropane + CO2 (R07650, EC 4.1.1.86). Catalysed by L-2,4-diaminobutyrate decarboxylase: Entcl_0242.
* 2-Oxohept-3-enedioate <=> 2,4-Dihydroxyhept-2-enedioate. 2-Oxohept-3-enedioate + H2O <=> 2,4-Dihydroxyhept-2-enedioate (R04132, EC 4.2.1.-). Catalysed by 2-oxo-hept-3-ene-1,7-dioate hydratase: Entcl_3801.
* 3-Hydroxypimeloyl-CoA <=> 3-Oxopimeloyl-CoA. 3-Hydroxypimeloyl-CoA + NAD+ <=> 3-Oxopimeloyl-CoA + NADH + H+ (R05305, EC 1.1.1.35). Catalysed by 3-hydroxyacyl-CoA dehydrogenase / enoyl-CoA hydratase / 3-hydroxybutyryl-CoA epimerase: Entcl_1392; 3-hydroxyacyl-CoA dehydrogenase / enoyl-CoA hydratase / 3-hydroxybutyryl-CoA epimerase / enoyl-CoA isomerase: Entcl_4192.
* 3-Oxopimeloyl-CoA <=> Glutaryl-CoA. 3-Oxopimeloyl-CoA + CoA <=> Glutaryl-CoA + Acetyl-CoA (R05586, EC 2.3.1.16). Catalysed by acetyl-CoA acyltransferase: Entcl_1391, Entcl_4193.
* Xanthine <=> Urate. Xanthine + NAD+ + H2O <=> Urate + NADH + H+ (R02103, EC 1.17.1.4). Catalysed by xanthine dehydrogenase molybdenum-binding subunit: Entcl_2780; xanthine dehydrogenase FAD-binding subunit: Entcl_2781; xanthine dehydrogenase iron-sulfur-binding subunit: Entcl_2782.
* Ammonia <=> L-Glutamine. ATP + L-Glutamate + Ammonia <=> ADP + Orthophosphate + L-Glutamine (R00253, EC 6.3.1.2). Catalysed by glutamine synthetase: Entcl_4384.
* Dimethyl sulfide <=> Dimethyl sulfoxide. Dimethyl sulfide + Menaquinone + H2O <=> Dimethyl sulfoxide + Menaquinol (R09501, EC 1.8.5.3). Catalysed by anaerobic dimethyl sulfoxide reductase subunit A: Entcl_2895; anaerobic dimethyl sulfoxide reductase subunit B: Entcl_2891, Entcl_2894; anaerobic dimethyl sulfoxide reductase subunit C: Entcl_2890, Entcl_2893.
* 3'-Phosphoadenylyl sulfate <=> Adenylyl sulfate. 3'-Phosphoadenylyl sulfate + H2O <=> Adenylyl sulfate + Orthophosphate (R00508, EC 3.1.3.7). Catalysed by 3'(2'), 5'-bisphosphate nucleotidase: Entcl_3950.
* O-Succinyl-L-homoserine + Hydrogen sulfide <=> L-Homocysteine + Succinate (R01288, EC 2.5.1.48). Catalysed by cystathionine gamma-synthase: Entcl_4335.
* Thiosulfate <=> Sulfite. Thiosulfate + Cyanide ion <=> Sulfite + Thiocyanate (R01931, EC 2.8.1.1). Catalysed by thiosulfate/3-mercaptopyruvate sulfurtransferase: Entcl_1228; thiosulfate sulfurtransferase: Entcl_0314.
* Thiosulfate <=> Tetrathionate. Tetrathionate + 2 e- <=> 2 Thiosulfate (R10150). Catalysed by tetrathionate reductase subunit A: Entcl_2146; tetrathionate reductase subunit B: Entcl_2148; tetrathionate reductase subunit C: Entcl_2147.
* Carbamoyl phosphate <=> Ammonia + CO2. ATP + Ammonia + HCO3- <=> ADP + Carbamoyl phosphate + H2O (R00150, EC 2.7.2.2). Catalysed by carbamate kinase: Entcl_0076, Entcl_2788, Entcl_3900.
* D-Glucose 1-phosphate <=> UDP-glucose. UTP + D-Glucose 1-phosphate <=> Diphosphate + UDP-glucose (R00289, EC 2.7.7.9). Catalysed by UTP--glucose-1-phosphate uridylyltransferase: Entcl_1648, Entcl_2069.
* UDP-glucose <=> UDP-glucuronate. UDP-glucose + H2O + 2 NAD+ <=> UDP-glucuronate + 2 NADH + 2 H+ (R00286, EC 1.1.1.22). Catalysed by UDPglucose 6-dehydrogenase: Entcl_1665.
* O-Phospho-L-serine <=> L-Serine. O-Phospho-L-serine + H2O <=> L-Serine + Orthophosphate (R00582, EC 3.1.3.3). Catalysed by phosphoserine phosphatase: Entcl_3745.
* (R)-Lactate <=> Pyruvate. (R)-Lactate + NAD+ <=> Pyruvate + NADH + H+ (R00704, EC 1.1.1.28). Catalysed by D-lactate dehydrogenase (quinone): Entcl_1569; D-lactate dehydrogenase: Entcl_2431.
* Ethanol <=> Acetaldehyde. Ethanol + NADP+ <=> Acetaldehyde + NADPH + H+ (R00746, EC 1.1.1.2). Catalysed by alcohol/geraniol dehydrogenase (NADP+): Entcl_3879.
* Ethanol <=> Acetaldehyde. Ethanol + NAD+ <=> Acetaldehyde + NADH + H+ (R00754, EC 1.1.1.1). Catalysed by S-(hydroxymethyl)glutathione dehydrogenase / alcohol dehydrogenase: Entcl_2245; alcohol dehydrogenase: Entcl_1314; acetaldehyde dehydrogenase / alcohol dehydrogenase: Entcl_2072.
* D-Fructose 1-phosphate <=> Glycerone phosphate. D-Fructose 1-phosphate <=> Glycerone phosphate + D-Glyceraldehyde (R02568, EC 4.1.2.13). Catalysed by fructose-bisphosphate aldolase, class II: Entcl_0829, Entcl_4084; fructose-bisphosphate aldolase, class I: Entcl_1601.
* D-Glucose 1-phosphate <=> alpha-D-Glucose. D-Glucose 1-phosphate + H2O <=> alpha-D-Glucose + Orthophosphate (R00947, EC 3.1.3.10). Catalysed by glucose-1-phosphatase: Entcl_2771; glucose-1-phosphatase: Entcl_4377.
* alpha-D-Glucose <=> beta-D-Glucose (R01602, EC 5.1.3.3). Catalysed by aldose 1-epimerase: Entcl_1211, Entcl_1246, Entcl_3074.
* D-Glucono-1,5-lactone <=> D-Gluconic acid. D-Glucono-1,5-lactone + H2O <=> D-Gluconic acid (R01519, EC 3.1.1.17). Catalysed by gluconolactonase: Entcl_0164.
* beta-D-Glucose <=> beta-D-Glucose 6-phosphate. ATP + beta-D-Glucose <=> ADP + beta-D-Glucose 6-phosphate (R01600, EC 2.7.1.2). Catalysed by glucokinase: Entcl_1357.
* alpha-D-Glucose <=> alpha-D-Glucose 6-phosphate. ATP + alpha-D-Glucose <=> ADP + alpha-D-Glucose 6-phosphate (R01786, EC 2.7.1.2). Catalysed by glucokinase: Entcl_1357.
* D-Glucose 1-phosphate <=> alpha-D-Glucose 6-phosphate (R00959, EC 5.4.2.2). Catalysed by phosphoglucomutase: Entcl_3127.
* Butanal <=> Butanoyl-CoA. Butanal + CoA + NAD+ <=> Butanoyl-CoA + NADH + H+ (R01172, EC 1.2.1.10). Catalysed by acetaldehyde dehydrogenase / alcohol dehydrogenase: Entcl_2072.
* Butanoyl-CoA <=> Crotonoyl-CoA. Butanoyl-CoA + NAD+ <=> Crotonoyl-CoA + NADH + H+ (R01171, EC 1.3.1.44). Catalysed by enoyl-[acyl-carrier protein] reductase / trans-2-enoyl-CoA reductase (NAD+): Entcl_2163.
* myo-Inositol <=> 2,4,6/3,5-Pentahydroxycyclohexanone. myo-Inositol + NAD+ <=> 2,4,6/3,5-Pentahydroxycyclohexanone + NADH + H+ (R01183, EC 1.1.1.18). Catalysed by myo-inositol 2-dehydrogenase / D-chiro-inositol 1-dehydrogenase: Entcl_1259.
* 2,4,6/3,5-Pentahydroxycyclohexanone <=> 3D-3,5/4-Trihydroxycyclohexane-1,2-dione. 2,4,6/3,5-Pentahydroxycyclohexanone <=> 3D-3,5/4-Trihydroxycyclohexane-1,2-dione + H2O (R02782, EC 4.2.1.44). Catalysed by inosose dehydratase: Entcl_1265.
* 3D-3,5/4-Trihydroxycyclohexane-1,2-dione <=> 5-Deoxy-D-glucuronate. 3D-3,5/4-Trihydroxycyclohexane-1,2-dione + H2O <=> 5-Deoxy-D-glucuronate (R08603, EC 3.7.1.22). Catalysed by 3D-(3,5/4)-trihydroxycyclohexane-1,2-dione acylhydrolase (decyclizing): Entcl_1258.
* 5-Deoxy-D-glucuronate <=> 2-Deoxy-5-keto-D-gluconic acid (R08503, EC 5.3.1.30). Catalysed by 5-deoxy-glucuronate isomerase: Entcl_1266.
* 2-Deoxy-5-keto-D-gluconic acid <=> 2-Deoxy-5-keto-D-gluconic acid 6-phosphate. 2-Deoxy-5-keto-D-gluconic acid + ATP <=> 2-Deoxy-5-keto-D-gluconic acid 6-phosphate + ADP (R05661, EC 2.7.1.92). Catalysed by 5-dehydro-2-deoxygluconokinase: Entcl_1264.
* Benzoyl phosphate <=> Benzoate. Benzoyl phosphate + H2O <=> Benzoate + Orthophosphate (R01421, EC 3.6.1.7). Catalysed by acylphosphatase: Entcl_2829.
* D-Glucuronate <=> D-Fructuronate (R01482, EC 5.3.1.12). Catalysed by glucuronate isomerase: Entcl_0604.
* Pyridoxine <=> Pyridoxal. Pyridoxine + NADP+ <=> Pyridoxal + NADPH + H+ (R01708, EC 1.1.1.65). Catalysed by pyridoxine 4-dehydrogenase: Entcl_0881.
* Pyridoxamine <=> Pyridoxal. Pyridoxamine + H2O + Oxygen <=> Pyridoxal + Ammonia + Hydrogen peroxide (R01710, EC 1.4.3.5). Catalysed by pyridoxamine 5'-phosphate oxidase: Entcl_2192.
* Pyridoxine <=> Pyridoxal. Pyridoxine + Oxygen <=> Pyridoxal + Hydrogen peroxide (R01711, EC 1.4.3.5). Catalysed by pyridoxamine 5'-phosphate oxidase: Entcl_2192.
* L-Homoserine <=> O-Phospho-L-homoserine. ATP + L-Homoserine <=> ADP + O-Phospho-L-homoserine (R01771, EC 2.7.1.39). Catalysed by homoserine kinase: Entcl_3715.
* O-Phospho-L-homoserine <=> L-Threonine. O-Phospho-L-homoserine + H2O <=> L-Threonine + Orthophosphate (R01466, EC 4.2.3.1). Catalysed by threonine synthase: Entcl_3714.
* L-Threonine <=> Glycine. L-Threonine <=> Glycine + Acetaldehyde (R00751, EC 4.1.2.48). Catalysed by threonine aldolase: Entcl_2920.
* L-Homoserine <=> L-Aspartate 4-semialdehyde. L-Homoserine + NAD+ <=> L-Aspartate 4-semialdehyde + NADH + H+ (R01773, EC 1.1.1.3). Catalysed by bifunctional aspartokinase / homoserine dehydrogenase 1: Entcl_3716; bifunctional aspartokinase / homoserine dehydrogenase 2: Entcl_4334.
* L-Homoserine <=> L-Aspartate 4-semialdehyde. L-Homoserine + NADP+ <=> L-Aspartate 4-semialdehyde + NADPH + H+ (R01775, EC 1.1.1.3). Catalysed by bifunctional aspartokinase / homoserine dehydrogenase 1: Entcl_3716; bifunctional aspartokinase / homoserine dehydrogenase 2: Entcl_4334.
* L-Homoserine <=> O-Succinyl-L-homoserine. Succinyl-CoA + L-Homoserine <=> CoA + O-Succinyl-L-homoserine (R01777, EC 2.3.1.46). Catalysed by homoserine O-succinyltransferase/O-acetyltransferase: Entcl_4152.
* Pectin <=> Pectate. Pectin + n H2O <=> n Methanol + Pectate (R02362, EC 3.1.1.11). Catalysed by pectinesterase: Entcl_3059.
* L-Rhamnose <=> L-Rhamnulose (R02437, EC 5.3.1.14). Catalysed by L-rhamnose isomerase: Entcl_4359.
* L-Rhamnulose <=> L-Rhamnulose 1-phosphate. ATP + L-Rhamnulose <=> ADP + L-Rhamnulose 1-phosphate (R03014, EC 2.7.1.5). Catalysed by rhamnulokinase: Entcl_4358.
* L-Rhamnulose 1-phosphate <=> (S)-Lactaldehyde + Glycerone phosphate. L-Rhamnulose 1-phosphate <=> Glycerone phosphate + (S)-Lactaldehyde (R02263, EC 4.1.2.19). Catalysed by rhamnulose-1-phosphate aldolase: Entcl_4360.
* (S)-Lactaldehyde <=> (S)-Lactate. (S)-Lactaldehyde + NAD+ + H2O <=> (S)-Lactate + NADH + H+ (R01446, EC 1.2.1.22). Catalysed by lactaldehyde dehydrogenase / glycolaldehyde dehydrogenase: Entcl_2233.
* L-Rhamnonate <=> 2-Dehydro-3-deoxy-L-rhamnonate. L-Rhamnonate <=> 2-Dehydro-3-deoxy-L-rhamnonate + H2O (R03774, EC 4.2.1.90). Catalysed by L-rhamnonate dehydratase: Entcl_1473.
* 2-Dehydro-3-deoxy-L-rhamnonate <=> (S)-Lactaldehyde. 2-Dehydro-3-deoxy-L-rhamnonate <=> (S)-Lactaldehyde + Pyruvate (R02261, EC 4.1.2.53). Catalysed by 2-dehydro-3-deoxy-L-rhamnonate aldolase: Entcl_1475.
* D-Mannonate <=> D-Fructuronate. D-Mannonate + NAD+ <=> D-Fructuronate + NADH + H+ (R02454, EC 1.1.1.57). Catalysed by fructuronate reductase: Entcl_2316.
* epsilon-Caprolactone <=> 6-Hydroxyhexanoic acid. epsilon-Caprolactone + H2O <=> 6-Hydroxyhexanoic acid (R03751, EC 3.1.1.17). Catalysed by gluconolactonase: Entcl_0164.
* 4-Hydroxyphenylacetate <=> 3,4-Dihydroxyphenylacetate. 4-Hydroxyphenylacetate + Oxygen + NADH + H+ <=> 3,4-Dihydroxyphenylacetate + NAD+ + H2O (R02698, EC 1.14.14.9). Catalysed by 4-hydroxyphenylacetate 3-monooxygenase: Entcl_3805; flavin reductase (NADH): Entcl_3806.
* N-Succinyl-LL-2,6-diaminoheptanedioate <=> LL-2,6-Diaminoheptanedioate. N-Succinyl-LL-2,6-diaminoheptanedioate + H2O <=> Succinate + LL-2,6-Diaminoheptanedioate (R02734, EC 3.5.1.18). Catalysed by succinyl-diaminopimelate desuccinylase: Entcl_1297.
* LL-2,6-Diaminoheptanedioate <=> meso-2,6-Diaminoheptanedioate (R02735, EC 5.1.1.7). Catalysed by diaminopimelate epimerase: Entcl_4226.
* meso-2,6-Diaminoheptanedioate <=> L-Lysine. meso-2,6-Diaminoheptanedioate <=> L-Lysine + CO2 (R00451, EC 4.1.1.20). Catalysed by diaminopimelate decarboxylase: Entcl_0888.
* L-Fucose <=> L-Fuculose (R03163, EC 5.3.1.25, 5.3.1.3). Catalysed by L-fucose/D-arabinose isomerase: Entcl_3381.
* L-Fuculose <=> L-Fuculose 1-phosphate. ATP + L-Fuculose <=> ADP + L-Fuculose 1-phosphate (R03241, EC 2.7.1.51). Catalysed by L-fuculokinase: Entcl_3380.
* L-Fuculose 1-phosphate <=> (S)-Lactaldehyde + Glycerone phosphate. L-Fuculose 1-phosphate <=> Glycerone phosphate + (S)-Lactaldehyde (R02262, EC 4.1.2.17). Catalysed by L-fuculose-phosphate aldolase: Entcl_3386.
* D-Fructose <=> D-Fructose 1-phosphate. Protein N(pi)-phospho-L-histidine + D-Fructose <=> Protein histidine + D-Fructose 1-phosphate (R03232, EC 2.7.1.202). Catalysed by fructose PTS system EIIBC or EIIC component: Entcl_1537.
* 2-Carboxy-2,5-dihydro-5-oxofuran-2-acetate <=> 2-Oxo-2,3-dihydrofuran-5-acetate. 2-Carboxy-2,5-dihydro-5-oxofuran-2-acetate <=> 2-Oxo-2,3-dihydrofuran-5-acetate + CO2 (R03470, EC 4.1.1.44). Catalysed by 4-carboxymuconolactone decarboxylase: Entcl_4333.
* Geraniol <=> Geranial. Geraniol + NADP+ <=> Geranial + NADPH + H+ (R03581, EC 1.1.1.183). Catalysed by alcohol/geraniol dehydrogenase (NADP+): Entcl_3879.
* 7-Methyl-3-oxo-6-octenoyl-CoA <=> 5-Methylhex-4-enoyl-CoA + Acetyl-CoA. 7-Methyl-3-oxo-6-octenoyl-CoA + CoA <=> 5-Methylhex-4-enoyl-CoA + Acetyl-CoA (R08091, EC 2.3.1.16). Catalysed by acetyl-CoA acyltransferase: Entcl_1391, Entcl_4193.
* (2E)-5-Methylhexa-2,4-dienoyl-CoA <=> 3-Hydroxy-5-methylhex-4-enoyl-CoA. (2E)-5-Methylhexa-2,4-dienoyl-CoA + H2O <=> 3-Hydroxy-5-methylhex-4-enoyl-CoA (R08093, EC 4.2.1.17). Catalysed by enoyl-CoA hydratase: Entcl_2417; 3-hydroxyacyl-CoA dehydrogenase / enoyl-CoA hydratase / 3-hydroxybutyryl-CoA epimerase: Entcl_1392; 3-hydroxyacyl-CoA dehydrogenase / enoyl-CoA hydratase / 3-hydroxybutyryl-CoA epimerase / enoyl-CoA isomerase: Entcl_4192.
* 3-Hydroxy-5-methylhex-4-enoyl-CoA <=> 5-Methyl-3-oxo-4-hexenoyl-CoA. 3-Hydroxy-5-methylhex-4-enoyl-CoA + NAD+ <=> 5-Methyl-3-oxo-4-hexenoyl-CoA + NADH + H+ (R08094, EC 1.1.1.35). Catalysed by 3-hydroxyacyl-CoA dehydrogenase / enoyl-CoA hydratase / 3-hydroxybutyryl-CoA epimerase: Entcl_1392; 3-hydroxyacyl-CoA dehydrogenase / enoyl-CoA hydratase / 3-hydroxybutyryl-CoA epimerase / enoyl-CoA isomerase: Entcl_4192.
* 5-Methyl-3-oxo-4-hexenoyl-CoA <=> 3-Methylcrotonyl-CoA. 5-Methyl-3-oxo-4-hexenoyl-CoA + CoA <=> 3-Methylcrotonyl-CoA + Acetyl-CoA (R08095, EC 2.3.1.16). Catalysed by acetyl-CoA acyltransferase: Entcl_1391, Entcl_4193.
* 2-Aminoethylphosphonate <=> Phosphonoacetaldehyde. 2-Aminoethylphosphonate + Pyruvate <=> Phosphonoacetaldehyde + L-Alanine (R04152, EC 2.6.1.37). Catalysed by 2-aminoethylphosphonate-pyruvate transaminase: Entcl_0043.
* O-Phospho-L-serine <=> 3-Phosphonooxypyruvate. O-Phospho-L-serine + 2-Oxoglutarate <=> 3-Phosphonooxypyruvate + L-Glutamate (R04173, EC 2.6.1.52). Catalysed by phosphoserine aminotransferase: Entcl_2877.
* 2,3,4,5-Tetrahydrodipicolinate <=> (2S,4S)-4-Hydroxy-2,3,4,5-tetrahydrodipicolinate. 2,3,4,5-Tetrahydrodipicolinate + NAD+ + H2O <=> (2S,4S)-4-Hydroxy-2,3,4,5-tetrahydrodipicolinate + NADH + H+ (R04198, EC 1.17.1.8). Catalysed by 4-hydroxy-tetrahydrodipicolinate reductase: Entcl_3686.
* 2,3,4,5-Tetrahydrodipicolinate <=> (2S,4S)-4-Hydroxy-2,3,4,5-tetrahydrodipicolinate. 2,3,4,5-Tetrahydrodipicolinate + NADP+ + H2O <=> (2S,4S)-4-Hydroxy-2,3,4,5-tetrahydrodipicolinate + NADPH + H+ (R04199, EC 1.17.1.8). Catalysed by 4-hydroxy-tetrahydrodipicolinate reductase: Entcl_3686.
* Protoanemonin <=> cis-Acetylacrylate. Protoanemonin + H2O <=> cis-Acetylacrylate (R05510, EC 3.1.1.45). Catalysed by carboxymethylenebutenolidase: Entcl_4206.
* 2,3,4,5-Tetrahydrodipicolinate <=> N-Succinyl-2-L-amino-6-oxoheptanedioate. Succinyl-CoA + 2,3,4,5-Tetrahydrodipicolinate + H2O <=> CoA + N-Succinyl-2-L-amino-6-oxoheptanedioate (R04365, EC 2.3.1.117). Catalysed by 2,3,4,5-tetrahydropyridine-2,6-dicarboxylate N-succinyltransferase: Entcl_3571.
* N-Succinyl-LL-2,6-diaminoheptanedioate <=> N-Succinyl-2-L-amino-6-oxoheptanedioate. N-Succinyl-LL-2,6-diaminoheptanedioate + 2-Oxoglutarate <=> N-Succinyl-2-L-amino-6-oxoheptanedioate + L-Glutamate (R04475, EC 2.6.1.17). Catalysed by acetylornithine/N-succinyldiaminopimelate aminotransferase: Entcl_0368.
* cis-4-Carboxymethylenebut-2-en-4-olide <=> 2-Maleylacetate. cis-4-Carboxymethylenebut-2-en-4-olide + H2O <=> 2-Maleylacetate (R03893, EC 3.1.1.45). Catalysed by carboxymethylenebutenolidase: Entcl_4206.
* Chloroacetaldehyde <=> Chloroacetic acid. Chloroacetaldehyde + NAD+ + H2O <=> Chloroacetic acid + NADH + H+ (R05286, EC 1.2.1.3). Catalysed by aldehyde dehydrogenase (NAD+): Entcl_0755.
* trans-3-Chloro-2-propene-1-ol <=> trans-3-Chloroallyl aldehyde. trans-3-Chloro-2-propene-1-ol + NAD+ <=> trans-3-Chloroallyl aldehyde + NADH + H+ (R05233, EC 1.1.1.1). Catalysed by S-(hydroxymethyl)glutathione dehydrogenase / alcohol dehydrogenase: Entcl_2245; acetaldehyde dehydrogenase / alcohol dehydrogenase: Entcl_2072.
* trans-3-Chloroallyl aldehyde <=> trans-3-Chloroacrylic acid. trans-3-Chloroallyl aldehyde + H2O <=> trans-3-Chloroacrylic acid + 2 H+ (R05237, EC 1.2.1.3). Catalysed by aldehyde dehydrogenase (NAD+): Entcl_0755.
* cis-3-Chloro-2-propene-1-ol <=> cis-3-Chloroallyl aldehyde. cis-3-Chloro-2-propene-1-ol + NAD+ <=> cis-3-Chloroallyl aldehyde + NADH + H+ (R05234, EC 1.1.1.1). Catalysed by S-(hydroxymethyl)glutathione dehydrogenase / alcohol dehydrogenase: Entcl_2245; acetaldehyde dehydrogenase / alcohol dehydrogenase: Entcl_2072.
* cis-3-Chloroallyl aldehyde <=> cis-3-Chloroacrylic acid. cis-3-Chloroallyl aldehyde + H2O <=> cis-3-Chloroacrylic acid + 2 H+ (R05238, EC 1.2.1.3). Catalysed by aldehyde dehydrogenase (NAD+): Entcl_0755.
* Phenylacetaldehyde <=> Phenylacetic acid. Phenylacetaldehyde + NAD+ + H2O <=> Phenylacetic acid + NADH + H+ (R02536, EC 1.2.1.39). Catalysed by phenylacetaldehyde dehydrogenase: Entcl_2426.
* Benzoylacetyl-CoA <=> Benzoyl-CoA. Benzoylacetyl-CoA + CoA <=> Benzoyl-CoA + Acetyl-CoA (R05506, EC 2.3.1.16). Catalysed by acetyl-CoA acyltransferase: Entcl_1391, Entcl_4193.
* cis-2-Chloro-4-carboxymethylenebut-2-en-1,4-olide <=> 2-Chloromaleylacetate. cis-2-Chloro-4-carboxymethylenebut-2-en-1,4-olide + H2O <=> 2-Chloromaleylacetate (R05511, EC 3.1.1.45). Catalysed by carboxymethylenebutenolidase: Entcl_4206.
* trans-4-Carboxymethylenebut-2-en-4-olide <=> 2-Maleylacetate. trans-4-Carboxymethylenebut-2-en-4-olide + H2O <=> 2-Maleylacetate (R06838, EC 3.1.1.45). Catalysed by carboxymethylenebutenolidase: Entcl_4206.
* D-Mannonate <=> 2-Dehydro-3-deoxy-D-gluconate. D-Mannonate <=> 2-Dehydro-3-deoxy-D-gluconate + H2O (R05606, EC 4.2.1.8). Catalysed by mannonate dehydratase: Entcl_1531; mannonate dehydratase: Entcl_2320.
* 2,5-Dichloro-carboxymethylenebut-2-en-4-olide <=> 2,5-Dichloro-4-oxohex-2-enedioate. 2,5-Dichloro-carboxymethylenebut-2-en-4-olide + H2O <=> 2,5-Dichloro-4-oxohex-2-enedioate (R06835, EC 3.1.1.45). Catalysed by carboxymethylenebutenolidase: Entcl_4206.
* 1-Hydroxymethylnaphthalene <=> 1-Naphthaldehyde. 1-Hydroxymethylnaphthalene + NAD+ <=> 1-Naphthaldehyde + NADH + H+ (R06917, EC 1.1.1.1). Catalysed by S-(hydroxymethyl)glutathione dehydrogenase / alcohol dehydrogenase: Entcl_2245; acetaldehyde dehydrogenase / alcohol dehydrogenase: Entcl_2072.
* (2-Naphthyl)methanol <=> 2-Naphthaldehyde. (2-Naphthyl)methanol + NAD+ <=> 2-Naphthaldehyde + NADH + H+ (R06927, EC 1.1.1.1). Catalysed by S-(hydroxymethyl)glutathione dehydrogenase / alcohol dehydrogenase: Entcl_2245; acetaldehyde dehydrogenase / alcohol dehydrogenase: Entcl_2072.
* Trinitrotoluene <=> 4-Hydroxylamino-2,6-dinitrotoluene. Trinitrotoluene + 2 NADPH + 2 H+ <=> 4-Hydroxylamino-2,6-dinitrotoluene + 2 NADP+ + H2O (R08014, EC 1.-.-.-). Catalysed by nitroreductase: Entcl_2965; nitroreductase / dihydropteridine reductase: Entcl_3225; N-ethylmaleimide reductase: Entcl_2179, Entcl_2820.
* 2,4-Diamino-6-nitrotoluene <=> 2,4-Diamino-6-hydroxylaminotoluene (R08034, EC 1.12.99.6). Catalysed by hydrogenase large subunit: Entcl_2465; hydrogenase small subunit: Entcl_2468.
* Trinitrotoluene <=> 4-Hydroxylamino-2,6-dinitrotoluene. Trinitrotoluene + 2 NADH + 2 H+ <=> 4-Hydroxylamino-2,6-dinitrotoluene + 2 NAD+ + H2O (R08017, EC 1.-.-.-). Catalysed by nitroreductase: Entcl_2965; nitroreductase / dihydropteridine reductase: Entcl_3225; N-ethylmaleimide reductase: Entcl_2179, Entcl_2820.
* Trinitrotoluene <=> 2-Hydroxylamino-4,6-dinitrotoluene. Trinitrotoluene + 2 NADH + 2 H+ <=> 2-Hydroxylamino-4,6-dinitrotoluene + 2 NAD+ + H2O (R08042, EC 1.-.-.-). Catalysed by nitroreductase: Entcl_2965; nitroreductase / dihydropteridine reductase: Entcl_3225; N-ethylmaleimide reductase: Entcl_2179, Entcl_2820.
* Nerol <=> cis-Citral. Nerol + NADP+ <=> cis-Citral + NADPH + H+ (R08083, EC 1.1.1.183). Catalysed by alcohol/geraniol dehydrogenase (NADP+): Entcl_3879.
* 5-Fluoromuconolactone <=> 2-Maleylacetate. 5-Fluoromuconolactone + H2O <=> 2-Maleylacetate + Hydrofluoric acid (R08120, EC 3.1.1.45). Catalysed by carboxymethylenebutenolidase: Entcl_4206.
* 4-Fluoromuconolactone <=> 2-Maleylacetate. 4-Fluoromuconolactone + H2O <=> 2-Maleylacetate + Hydrofluoric acid (R08121, EC 3.1.1.45). Catalysed by carboxymethylenebutenolidase: Entcl_4206.
* 2,3,5-Trichlorodienelactone <=> 2,3,5-Trichloromaleylacetate. 2,3,5-Trichlorodienelactone + H2O <=> 2,3,5-Trichloromaleylacetate (R09136, EC 3.1.1.45). Catalysed by carboxymethylenebutenolidase: Entcl_4206.
* 3-Chloro-2-methyldienelactone <=> 3-Chloro-2-methylmaleylacetate. 3-Chloro-2-methyldienelactone + H2O <=> 3-Chloro-2-methylmaleylacetate (R09220, EC 3.1.1.45). Catalysed by carboxymethylenebutenolidase: Entcl_4206.
* 2-Chloro-5-methyl-cis-dienelactone <=> 2-Chloro-5-methylmaleylacetate. 2-Chloro-5-methyl-cis-dienelactone + H2O <=> 2-Chloro-5-methylmaleylacetate (R09222, EC 3.1.1.45). Catalysed by carboxymethylenebutenolidase: Entcl_4206.
* 1D-chiro-Inositol <=> 1-Keto-D-chiro-inositol. 1D-chiro-Inositol + NAD+ <=> 1-Keto-D-chiro-inositol + NADH + H+ (R09951, EC 1.1.1.369). Catalysed by myo-inositol 2-dehydrogenase / D-chiro-inositol 1-dehydrogenase: Entcl_1259.
* 2-Amino-2-deoxy-D-gluconate <=> D-Glucosaminate-6-phosphate. 2-Amino-2-deoxy-D-gluconate + Protein N(pi)-phospho-L-histidine <=> D-Glucosaminate-6-phosphate + Protein histidine (R10407, EC 2.7.1.203). Catalysed by D-glucosaminate PTS system EIIA component: Entcl_3811; D-glucosaminate PTS system EIIB component: Entcl_3812; D-glucosaminate PTS system EIIC component: Entcl_3813; D-glucosaminate PTS system EIID component: Entcl_3814.
* D-Glucosaminate-6-phosphate <=> 2-Dehydro-3-deoxy-6-phospho-D-gluconate. D-Glucosaminate-6-phosphate <=> 2-Dehydro-3-deoxy-6-phospho-D-gluconate + Ammonia (R10408, EC 4.3.1.29). Catalysed by D-glucosaminate-6-phosphate ammonia-lyase: Entcl_3815.
* 3,24-Dioxocholest-4-en-26-oyl-CoA <=> 3-Oxochol-4-en-24-oyl-CoA. 3,24-Dioxocholest-4-en-26-oyl-CoA + CoA <=> 3-Oxochol-4-en-24-oyl-CoA + Propanoyl-CoA (R13467, EC 2.3.1.16). Catalysed by acetyl-CoA acyltransferase: Entcl_1391, Entcl_4193.
* 3,22-Dioxochol-4-en-24-oyl-CoA <=> 3-Oxopregnene-20-carboxyl-CoA. 3,22-Dioxochol-4-en-24-oyl-CoA + CoA <=> 3-Oxopregnene-20-carboxyl-CoA + Acetyl-CoA (R13471, EC 2.3.1.16). Catalysed by acetyl-CoA acyltransferase: Entcl_1391, Entcl_4193.
* 3-[(3aS,4S,5R,7aS)-5-Hydroxy-7a-methyl-1-oxooctahydro-1H-inden-4-yl]-3-oxopropanoyl-CoA <=> (3aS,4S,5R,7aS)-5-Hydroxy-7a-methyl-1-oxooctahydro-1H-indene-4-carboxyl-CoA + Acetyl-CoA. 3-[(3aS,4S,5R,7aS)-5-Hydroxy-7a-methyl-1-oxooctahydro-1H-inden-4-yl]-3-oxopropanoyl-CoA + CoA <=> (3aS,4S,5R,7aS)-5-Hydroxy-7a-methyl-1-oxooctahydro-1H-indene-4-carboxyl-CoA + Acetyl-CoA (R13479, EC 2.3.1.16). Catalysed by acetyl-CoA acyltransferase: Entcl_1391, Entcl_4193.
* 9-Carboxy-6-methyl-3,7-dioxononanoyl-CoA <=> 7-Carboxy-4-methyl-5-oxoheptanoyl-CoA. 9-Carboxy-6-methyl-3,7-dioxononanoyl-CoA + CoA <=> 7-Carboxy-4-methyl-5-oxoheptanoyl-CoA + Acetyl-CoA (R13483, EC 2.3.1.16). Catalysed by acetyl-CoA acyltransferase: Entcl_1391, Entcl_4193.

[Other genes on the map]
* Entcl_0884: 4-deoxy-L-threo-5-hexosulose-uronate ketol-isomerase [K01815; EC 5.3.1.17]
* Entcl_3379: RbsD or FucU transport [K02431; EC 5.1.3.29]
* Entcl_1224: ferredoxin, 2Fe-2S type, ISC system [K04755]
* Entcl_3097: Cupin 2 conserved barrel domain protein [K26933; EC 4.2.99.25]

[Modules complete in this genome]
* Pentose phosphate pathway (Pentose phosphate cycle) (M00004)
* Pentose phosphate pathway, oxidative phase, glucose-6P => ribulose-5P (M00006)
* Pentose phosphate pathway, non-oxidative phase, fructose-6P => ribose-5P (M00007)
* Entner-Doudoroff pathway, glucose-6P => glyceraldehyde-3P + pyruvate (M00008)
* Assimilatory sulfate reduction, sulfate => H2S (M00176)
* Homoprotocatechuate degradation, homoprotocatechuate => 2-oxohept-3-enedioate (M00533)
* Ascorbate degradation, ascorbate => D-xylulose-5P (M00550)
* Dissimilatory nitrate reduction, nitrate => ammonia (M00530)
* Galacturonate degradation, bacteria, galacturonate => pyruvate + glyceraldehyde-3P (M00631)
* Phosphate acetyltransferase-acetate kinase pathway, acetyl-CoA => acetate (M00579)
* CAM (Crassulacean acid metabolism), dark (M00168)
* Phenylacetate degradation, phenylaxetate => acetyl-CoA/succinyl-CoA (M00878)
* Methylcitrate cycle (M00982)

[Related pathways]
* Glycolysis / Gluconeogenesis; Citrate cycle (TCA cycle); Pentose phosphate pathway; Fructose and mannose metabolism; Ascorbate and aldarate metabolism; Purine metabolism; Glycine, serine and threonine metabolism; Lysine biosynthesis; Lysine degradation; Tyrosine metabolism; Phenylalanine metabolism; Chlorocyclohexane and chlorobenzene degradation; Benzoate degradation; Fluorobenzoate degradation; Phosphonate and phosphinate metabolism; Inositol phosphate metabolism; Pyruvate metabolism; Toluene degradation; Chloroalkane and chloroalkene degradation; Naphthalene degradation; Aminobenzoate degradation; Glyoxylate and dicarboxylate metabolism; Nitrotoluene degradation; Methane metabolism; Carbon fixation by Calvin cycle; Other carbon fixation pathways; Vitamin B6 metabolism; Nicotinate and nicotinamide metabolism; Pinene, camphor and geraniol degradation; Nitrogen metabolism; Sulfur metabolism; Caprolactam degradation
